Pathway: Dioxin degradation - Phocaeicola dorei HS1_L_3_B_079
KEGG pathway bdh00621
Organism: Phocaeicola dorei HS1_L_3_B_079 (Prokaryotes > Bacteria > Bacteroidota > Phocaeicola)
The steps and any description are KEGG's general ones. This genome's genes are matched to them by orthology.
Class: Metabolism > Xenobiotics biodegradation and metabolism

Dioxins and dioxin-like compounds, including PCDDs, PCDFs and PCBs, are persistent organic pollutants (POPs) that are resistant to environmental degradation. However, POPs can be degraded by certain microorganisms with acquisition of a novel set of enzymes, such as biphenyl degradation by Paraburkholderia xenovorans LB400 involving four novel enzymes encoded in operon-like structures. DDT, another POP, and carbazol are also known to be degraded in similar pathways.

Reactions:
4-Hydroxy-2-oxopentanoate => Pyruvate + Acetaldehyde. Acetaldehyde + Pyruvate <=> 4-Hydroxy-2-oxopentanoate (R00750, EC 4.1.3.39). Catalysed by 4-hydroxy 2-oxovalerate aldolase: GV66_14210.
2-Hydroxymuconate <=> gamma-Oxalocrotonate (R03966, EC 5.3.2.6). Catalysed by 4-oxalocrotonate tautomerase: GV66_20210.
